L-isoleucine biosynthesis I (from threonine) in an organism or community that the file does not name
Subsystem of myb71 (jotech/gapseq), a genome-scale metabolic model of an organism or community that the file does not name. It holds 24 reactions and 25 genes.

reaction | equation | compartment | EC | gene rule | PMID
rxn00165_c0: L-serine ammonia-lyase | L-Serine -> Pyruvate + NH3 | cytosol | 4.3.1.17 | MYb71_1_1702 or MYb71_2_1411 | -
rxn00003_c0: pyruvate:pyruvate acetaldehydetransferase (decarboxylating) | H+ + 2 Pyruvate -> CO2 + ALCTT | cytosol | 2.2.1.6 | MYb71_1_1705 or MYb71_1_1995 or MYb71_1_393 or MYb71_2_1378 or MYb71_2_2100 or MYb71_2_700 or MYb71_2_767 | -
rxn02185_c0: 2-Acetolactate pyruvate-lyase (carboxylating) | ALCTT + TPP <-> Pyruvate + 2-Hydroxyethyl-ThPP | cytosol | 2.2.1.6 | MYb71_1_1705 or MYb71_1_1995 or MYb71_1_393 or MYb71_2_1378 or MYb71_2_2100 or MYb71_2_700 or MYb71_2_767 | -
rxn00011_c0: pyruvate:thiamin diphosphate acetaldehydetransferase (decarboxylating) | H+ + Pyruvate + TPP -> CO2 + 2-Hydroxyethyl-ThPP | cytosol | 1.2.4.1 | (MYb71_1_1456 or MYb71_1_910 or MYb71_2_1327 or MYb71_2_709) and (MYb71_1_1457 or MYb71_1_909 or MYb71_2_708) and (MYb71_1_1705 or MYb71_1_1995 or MYb71_1_393 or MYb71_2_1378 or MYb71_2_2100 or MYb71_2_700 or MYb71_2_767) | -
rxn03194_c0: (S)-2-Aceto-2-hydroxybutanoate pyruvate-lyase (carboxylating) | 2-Hydroxyethyl-ThPP + 2-Oxobutyrate <-> TPP + 2-Aceto-2-hydroxybutanoate | cytosol | 2.2.1.6 | MYb71_1_1705 or MYb71_1_1995 or MYb71_1_393 or MYb71_2_1378 or MYb71_2_2100 or MYb71_2_700 or MYb71_2_767 | -
rxn15491_c0: (S)-2-Acetolactate pyruvate-lyase (carboxylating) | TPP + (2S)-2-hydroxy-2-methyl-3-oxobutanoate <-> Pyruvate + 2-Hydroxyethyl-ThPP | cytosol | 2.2.1.6 | MYb71_1_1705 or MYb71_1_1995 or MYb71_1_393 or MYb71_2_1378 or MYb71_2_2100 or MYb71_2_700 or MYb71_2_767 | -
rxn08043_c0: pyruvate:2-oxobutanoate acetaldehydetransferase (decarboxylating) | H+ + Pyruvate + 2-Oxobutyrate -> CO2 + 2-Aceto-2-hydroxybutanoate | cytosol | 2.2.1.6 | MYb71_1_1705 or MYb71_1_1995 or MYb71_1_393 or MYb71_2_1378 or MYb71_2_2100 or MYb71_2_700 or MYb71_2_767 | -
rxn03436_c0: (S)-2-Aceto-2-hydroxybutanoate:NADP+ oxidoreductase (isomerizing) | 2-Aceto-2-hydroxybutanoate <-> (R)-3-Hydroxy-3-methyl-2-oxopentanoate | cytosol | 1.1.1.86 | MYb71_1_1696 | -
rxn03435_c0: (R)-2,3-Dihydroxy-3-methylpentanoate:NADP+ oxidoreductase (isomerizing) | NADP + 2,3-Dihydroxy-3-methylvalerate <-> H+ + NADPH + (R)-3-Hydroxy-3-methyl-2-oxopentanoate | cytosol | 1.1.1.86 | MYb71_1_1696 | -
rxn08764_c0: ketol-acid reductoisomerase (2-Acetolactate) | H+ + NADPH + 2-Aceto-2-hydroxybutanoate <-> NADP + 2,3-Dihydroxy-3-methylvalerate | cytosol | 1.1.1.86 | MYb71_1_1696 | -
rxn03437_c0: (R)-2,3-Dihydroxy-3-methylpentanoate hydro-lyase | 2,3-Dihydroxy-3-methylvalerate -> H2O + 3MOP | cytosol | 4.2.1.9 | MYb71_1_109 or MYb71_1_1984 or MYb71_2_1539 or MYb71_2_832 | -
rxn01575_c0: L-Isoleucine:2-oxoglutarate aminotransferase | 2-Oxoglutarate + L-Isoleucine <-> L-Glutamate + 3MOP | cytosol | 2.6.1.42 | MYb71_1_1844 or MYb71_3_143 or MYb71_3_69 | -
rxn00806_c0: L-Leucine:2-oxoglutarate aminotransferase | 2-Oxoglutarate + L-Leucine <-> L-Glutamate + 4MOP | cytosol | 2.6.1.42 | MYb71_1_1844 or MYb71_3_143 or MYb71_3_69 | -
rxn00903_c0: L-Valine:2-oxoglutarate aminotransferase | 2-Oxoglutarate + L-Valine <-> L-Glutamate + 3-Methyl-2-oxobutanoate | cytosol | 2.6.1.42 | MYb71_1_1844 or MYb71_3_143 or MYb71_3_69 | -
rxn09889_c0: dihydroxy-acid dehydratase (2,3-dihydroxy-3-methylpentanoate) | 2,3-Dihydroxy-3-methylvalerate -> H2O + (R)-2-Oxo-3-methylpentanoate | cytosol | 4.2.1.9 | MYb71_1_109 or MYb71_1_1984 or MYb71_2_1539 or MYb71_2_832 | -
rxn15021_c0: pyruvate:pyruvate acetaldehydetransferase (decarboxylating) | H+ + 2 Pyruvate -> CO2 + (2S)-2-hydroxy-2-methyl-3-oxobutanoate | cytosol | 2.2.1.6 | MYb71_1_1705 or MYb71_1_1995 or MYb71_1_393 or MYb71_2_1378 or MYb71_2_2100 or MYb71_2_700 or MYb71_2_767 | -
rxn15466_c0: (R)-2,3-Dihydroxy-3-methylbutanoate:NADP+ oxidoreductase (isomerizing) | NADP + (2R)-2,3-dihydroxy-3-methylbutanoate <-> H+ + NADPH + (2S)-2-hydroxy-2-methyl-3-oxobutanoate | cytosol | 1.1.1.86 | MYb71_1_1696 | -
rxn15511_c0: (S)-2-Acetolactate methylmutase | (2S)-2-hydroxy-2-methyl-3-oxobutanoate <-> 2-Oxo-3-hydroxyisovalerate | cytosol | 1.1.1.86 | MYb71_1_1696 | -
rxn03068_c0: (R)-2,3-Dihydroxy-3-methylbutanoate:NADP+ oxidoreductase (isomerizing) | NADP + 2,3-Dihydroxy-isovalerate <-> H+ + NADPH + 2-Oxo-3-hydroxyisovalerate | cytosol | 1.1.1.86 | MYb71_1_1696 | -
rxn02186_c0: 2,3-Dihydroxy-3-methylbutanoate:NADP+ oxidoreductase (isomerizing) | H+ + ALCTT + NADPH -> NADP + 2,3-Dihydroxy-isovalerate | cytosol | 1.1.1.86 | MYb71_1_1696 | -
rxn00898_c0: 2,3-Dihydroxy-3-methylbutanoate hydro-lyase | 2,3-Dihydroxy-isovalerate -> H2O + 3-Methyl-2-oxobutanoate | cytosol | 4.2.1.9 | MYb71_1_109 or MYb71_1_1984 or MYb71_2_1539 or MYb71_2_832 | -
rxn00737_c0: L-threonine ammonia-lyase (2-oxobutanoate-forming) | L-Threonine -> NH3 + 2-Oxobutyrate | cytosol | 4.3.1.19 | MYb71_1_1379 or MYb71_1_1702 or MYb71_2_1411 | -
rxn15467_c0: (R)-2,3-Dihydroxy-3-methylbutanoate hydro-lyase | (2R)-2,3-dihydroxy-3-methylbutanoate -> H2O + 3-Methyl-2-oxobutanoate | cytosol | 4.2.1.9 | MYb71_1_109 or MYb71_1_1984 or MYb71_2_1539 or MYb71_2_832 | -
rxn44493_c0: 2-iminopropanoate deaminase | H2O + 2-iminiopropanoate -> Pyruvate + NH3 | cytosol | 3.5.99.10 | - | -

Genes: MYb71_1_1705, MYb71_1_1995, MYb71_1_393, MYb71_2_1378, MYb71_2_2100, MYb71_2_700, MYb71_2_767, MYb71_1_1456, MYb71_1_910, MYb71_2_1327, MYb71_2_709, MYb71_1_1457, MYb71_1_909, MYb71_2_708, MYb71_1_1702, MYb71_2_1411, MYb71_1_1379, MYb71_1_1844, MYb71_3_143, MYb71_3_69, MYb71_1_109, MYb71_1_1984, MYb71_2_1539, MYb71_2_832, MYb71_1_1696